Graphocephala_iNA629 (na423/Hemipteran.models): Reactions with no subsystem (part 2 of 3)
Organism: an organism or community that the file does not name
673 reactions.

198. enoyl-[acyl-carrier-protein] reductase (NADPH) (n-C12:0)
   H+ + NADPH + trans-Dodec-2-enoyl-[acyl-carrier protein] → NADP+ + Dodecanoyl-ACP (n-C12:0ACP)  (baumannia)

199. enoyl-[acyl-carrier-protein] reductase (NADPH) (n-C10:0)
   H+ + NADPH + trans-Dec-2-enoyl-[acyl-carrier protein] → NADP+ + Decanoyl-ACP (n-C10:0ACP)  (baumannia)

200. trans-2-decenoyl-ACP isomerase
   trans-Dec-2-enoyl-[acyl-carrier protein] ⇌ cis-dec-3-enoyl-[acyl-carrier protein] (n-C10:1)  (baumannia)

201. 3-oxoacyl-[acyl-carrier-protein] synthase (n-C12:1)
   H+ + Malonyl-[acyl-carrier protein] + cis-dec-3-enoyl-[acyl-carrier protein] (n-C10:1) → CO2 + acyl carrier protein + 3-oxo-cis-dodec-5-enoyl-[acyl-carrier protein]  (baumannia)

202. 3-oxoacyl-[acyl-carrier-protein] reductase (n-C12:1)
   H+ + NADPH + 3-oxo-cis-dodec-5-enoyl-[acyl-carrier protein] → NADP+ + (R)-3-hydroxy-cis-dodec-5-enoyl-[acyl-carrier protein]  (baumannia)

203. 3-hydroxyacyl-[acyl-carrier-protein] dehydratase (n-C12:1)
   (R)-3-hydroxy-cis-dodec-5-enoyl-[acyl-carrier protein] → H2O + trans-3-cis-5-dodecenoyl-[acyl-carrier protein]  (baumannia)

204. enoyl-[acyl-carrier-protein] reductase (NADH) (n-C12:1)
   H+ + NADH + trans-3-cis-5-dodecenoyl-[acyl-carrier protein] → NAD+ + cis-dodec-5-enoyl-[acyl-carrier protein] (n-C12:1)  (baumannia)

205. 3-oxoacyl-[acyl-carrier-protein] synthase (n-C14:1)
   H+ + Malonyl-[acyl-carrier protein] + cis-dodec-5-enoyl-[acyl-carrier protein] (n-C12:1) → CO2 + acyl carrier protein + 3-oxo-cis-myristol-7-eoyl-[acyl-carrier protein]  (baumannia)

206. 3-oxoacyl-[acyl-carrier-protein] reductase (n-C14:1)
   H+ + NADPH + 3-oxo-cis-myristol-7-eoyl-[acyl-carrier protein] → NADP+ + (R)-3-hydroxy-cis-myristol-7-eoyl-[acyl-carrier protein]  (baumannia)

207. 3-hydroxyacyl-[acyl-carrier-protein] dehydratase (n-C14:1)
   (R)-3-hydroxy-cis-myristol-7-eoyl-[acyl-carrier protein] → H2O + trans-3-cis-7-myristoleoyl-[acyl-carrier protein]  (baumannia)

208. enoyl-[acyl-carrier-protein] reductase (NADH) (n-C14:1)
   H+ + NADH + trans-3-cis-7-myristoleoyl-[acyl-carrier protein] → NAD+ + cis-tetradec-7-enoyl-[acyl-carrier protein] (n-C14:1)  (baumannia)

209. 3-oxoacyl-[acyl-carrier-protein] synthase (n-C16:1)
   H+ + Malonyl-[acyl-carrier protein] + cis-tetradec-7-enoyl-[acyl-carrier protein] (n-C14:1) → CO2 + acyl carrier protein + 3-oxo-cis-palm-9-eoyl-[acyl-carrier protein]  (baumannia)

210. 3-oxoacyl-[acyl-carrier-protein] reductase (n-C16:1)
   H+ + NADPH + 3-oxo-cis-palm-9-eoyl-[acyl-carrier protein] → NADP+ + (R)-3-hydroxy-cis-palm-9-eoyl-[acyl-carrier protein]  (baumannia)

211. 3-hydroxyacyl-[acyl-carrier-protein] dehydratase (n-C16:1)
   (R)-3-hydroxy-cis-palm-9-eoyl-[acyl-carrier protein] → H2O + trans-3-cis-9-palmitoleoyl-[acyl-carrier protein]  (baumannia)

212. enoyl-[acyl-carrier-protein] reductase (NADH) (n-C16:1)
   H+ + NADH + trans-3-cis-9-palmitoleoyl-[acyl-carrier protein] → NAD+ + cis-hexadec-9-enoyl-[acyl-carrier protein] (n-C16:1)  (baumannia)

213. 3-oxoacyl-[acyl-carrier-protein] synthase (n-C18:1)
   H+ + Malonyl-[acyl-carrier protein] + cis-hexadec-9-enoyl-[acyl-carrier protein] (n-C16:1) → CO2 + acyl carrier protein + 3-oxo-cis-vacc-11-enoyl-[acyl-carrier protein]  (baumannia)

214. 3-oxoacyl-[acyl-carrier-protein] reductase (n-C18:1)
   H+ + NADPH + 3-oxo-cis-vacc-11-enoyl-[acyl-carrier protein] → NADP+ + (R)-3-hydroxy-cis-vacc-11-enoyl-[acyl-carrier protein]  (baumannia)

215. 3-hydroxyacyl-[acyl-carrier-protein] dehydratase (n-C18:1)
   (R)-3-hydroxy-cis-vacc-11-enoyl-[acyl-carrier protein] → H2O + trans-3-cis-11-vacceoyl-[acyl-carrier protein]  (baumannia)

216. enoyl-[acyl-carrier-protein] reductase (NADH) (n-C18:1)
   H+ + NADH + trans-3-cis-11-vacceoyl-[acyl-carrier protein] → NAD+ + cis-octadec-11-enoyl-[acyl-carrier protein] (n-C18:1)  (baumannia)

217. glycerol-3-phosphate acyltransferase (C18:1)
   cis-octadec-11-enoyl-[acyl-carrier protein] (n-C18:1) + Glycerol 3-phosphate → acyl carrier protein + 1-octadec-11-enoyl-sn-glycerol 3-phosphate  (baumannia)

218. 1-octadec-7-enoyl-sn-glycerol 3-phosphate O-acyltransferase (n-C18:1)
   cis-octadec-11-enoyl-[acyl-carrier protein] (n-C18:1) + 1-octadec-11-enoyl-sn-glycerol 3-phosphate → acyl carrier protein + 1,2-dioctadec-11-enoyl-sn-glycerol 3-phosphate  (baumannia)

219. CDP-diacylglycerol synthetase (n-C18:1)
   H+ + CTP + 1,2-dioctadec-11-enoyl-sn-glycerol 3-phosphate → Diphosphate + CDP-1,2-dioctadec-11-enoylglycerol  (baumannia)

220. Phosphatidylglycerol synthase (n-C18:1)
   Glycerol 3-phosphate + CDP-1,2-dioctadec-11-enoylglycerol → H+ + CMP + Phosphatidylglycerophosphate (dioctadec-11-enoyl, n-C18:1)  (baumannia)

221. phosphatidylglycerol phosphate phosphatase (n-C18:1)
   H2O + Phosphatidylglycerophosphate (dioctadec-11-enoyl, n-C18:1) → Phosphate + Phosphatidylglycerol (dioctadec-11-enoyl, n-C18:1)  (baumannia)

222. cardiolipin synthase (periplasmic, n-C18:1)
   2 Phosphatidylglycerol (dioctadec-11-enoyl, n-C18:1) → Glycerol + Cardiolipin (tetraoctadec-11-enoyl, n-C18:1)  (baumannia)

223. Phosphatidylserine syntase (n-C18:1)
   L-Serine + CDP-1,2-dioctadec-11-enoylglycerol → H+ + CMP + phosphatidylserine (dioctadec-11-enoyl, n-C18:1)  (baumannia)

224. Phosphatidylserine decarboxylase (n-C18:1)
   H+ + phosphatidylserine (dioctadec-11-enoyl, n-C18:1) → CO2 + phosphatidylethanolamine (dioctadec-11-enoyl, n-C18:1)  (baumannia)

225. enoyl-[acyl-carrier-protein] reductase (NADPH) (n-C18:1)
   H+ + NADPH + trans-3-cis-11-vacceoyl-[acyl-carrier protein] → NADP+ + cis-octadec-11-enoyl-[acyl-carrier protein] (n-C18:1)  (baumannia)

226. glycerol-3-phosphate acyltransferase (C16:1)
   cis-hexadec-9-enoyl-[acyl-carrier protein] (n-C16:1) + Glycerol 3-phosphate → acyl carrier protein + 1-hexadec-9-enoyl-sn-glycerol 3-phosphate  (baumannia)

227. 1-hexadec-7-enoyl-sn-glycerol 3-phosphate O-acyltransferase (n-C16:1)
   cis-hexadec-9-enoyl-[acyl-carrier protein] (n-C16:1) + 1-hexadec-9-enoyl-sn-glycerol 3-phosphate → acyl carrier protein + 1,2-dihexadec-9-enoyl-sn-glycerol 3-phosphate  (baumannia)

228. CDP-diacylglycerol synthetase (n-C16:1)
   H+ + CTP + 1,2-dihexadec-9-enoyl-sn-glycerol 3-phosphate → Diphosphate + CDP-1,2-dihexadec-9-enoylglycerol  (baumannia)

229. Phosphatidylglycerol synthase (n-C16:1)
   Glycerol 3-phosphate + CDP-1,2-dihexadec-9-enoylglycerol → H+ + CMP + Phosphatidylglycerophosphate (dihexadec-9-enoyl, n-C16:1)  (baumannia)

230. phosphatidylglycerol phosphate phosphatase (n-C16:1)
   H2O + Phosphatidylglycerophosphate (dihexadec-9-enoyl, n-C16:1) → Phosphate + Phosphatidylglycerol (dihexadec-9-enoyl, n-C16:1)  (baumannia)

231. cardiolipin synthase (periplasmic, n-C16:1)
   2 Phosphatidylglycerol (dihexadec-9-enoyl, n-C16:1) → Glycerol + Cardiolipin (tetrahexadec-9-enoyl, n-C16:1)  (baumannia)

232. Phosphatidylserine syntase (n-C16:1)
   L-Serine + CDP-1,2-dihexadec-9-enoylglycerol → H+ + CMP + phosphatidylserine (dihexadec-9-enoyl, n-C16:1)  (baumannia)

233. Phosphatidylserine decarboxylase (n-C16:1)
   H+ + phosphatidylserine (dihexadec-9-enoyl, n-C16:1) → CO2 + phosphatidylethanolamine (dihexadec-9enoyl, n-C16:1)  (baumannia)

234. enoyl-[acyl-carrier-protein] reductase (NADPH) (n-C16:1)
   H+ + NADPH + trans-3-cis-9-palmitoleoyl-[acyl-carrier protein] → NADP+ + cis-hexadec-9-enoyl-[acyl-carrier protein] (n-C16:1)  (baumannia)

235. glycerol-3-phosphate acyltransferase (C14:1)
   cis-tetradec-7-enoyl-[acyl-carrier protein] (n-C14:1) + Glycerol 3-phosphate → acyl carrier protein + 1-tetradec-7-enoyl-sn-glycerol 3-phosphate  (baumannia)

236. 1-tetradec-7-enoyl-sn-glycerol 3-phosphate O-acyltransferase (n-C14:1)
   cis-tetradec-7-enoyl-[acyl-carrier protein] (n-C14:1) + 1-tetradec-7-enoyl-sn-glycerol 3-phosphate → acyl carrier protein + 1,2-ditetradec-7-enoyl-sn-glycerol 3-phosphate  (baumannia)

237. CDP-diacylglycerol synthetase (n-C14:1)
   H+ + CTP + 1,2-ditetradec-7-enoyl-sn-glycerol 3-phosphate → Diphosphate + CDP-1,2-ditetradec-7-enoylglycerol  (baumannia)

238. Phosphatidylglycerol synthase (n-C14:1)
   Glycerol 3-phosphate + CDP-1,2-ditetradec-7-enoylglycerol → H+ + CMP + Phosphatidylglycerophosphate (ditetradec-7-enoyl, n-C14:1)  (baumannia)

239. phosphatidylglycerol phosphate phosphatase (n-C14:1)
   H2O + Phosphatidylglycerophosphate (ditetradec-7-enoyl, n-C14:1) → Phosphate + Phosphatidylglycerol (ditetradec-7-enoyl, n-C14:1)  (baumannia)

240. cardiolipin synthase (periplasmic, n-C14:1)
   2 Phosphatidylglycerol (ditetradec-7-enoyl, n-C14:1) → Glycerol + Cardiolipin (tetratetradec-7-enoyl, n-C14:1)  (baumannia)

241. Phosphatidylserine syntase (n-C14:1)
   L-Serine + CDP-1,2-ditetradec-7-enoylglycerol → H+ + CMP + phosphatidylserine (ditetradec-7-enoyl, n-C14:1)  (baumannia)

242. Phosphatidylserine decarboxylase (n-C14:1)
   H+ + phosphatidylserine (ditetradec-7-enoyl, n-C14:1) → CO2 + phosphatidylethanolamine (ditetradec-7-enoyl, n-C14:1)  (baumannia)

243. enoyl-[acyl-carrier-protein] reductase (NADPH) (n-C14:1)
   H+ + NADPH + trans-3-cis-7-myristoleoyl-[acyl-carrier protein] → NADP+ + cis-tetradec-7-enoyl-[acyl-carrier protein] (n-C14:1)  (baumannia)

244. enoyl-[acyl-carrier-protein] reductase (NADPH) (n-C12:1)
   H+ + NADPH + trans-3-cis-5-dodecenoyl-[acyl-carrier protein] → NADP+ + cis-dodec-5-enoyl-[acyl-carrier protein] (n-C12:1)  (baumannia)

245. Lipoyl(octanoyl) transferase
   H+ + Octanoyl-ACP (n-C8:0ACP) → acyl carrier protein + octanoate (protein bound)  (baumannia)

246. enoyl-[acyl-carrier-protein] reductase (NADPH) (n-C8:0)
   H+ + NADPH + trans-Oct-2-enoyl-[acyl-carrier protein] → NADP+ + Octanoyl-ACP (n-C8:0ACP)  (baumannia)

247. enoyl-[acyl-carrier-protein] reductase (NADPH) (n-C6:0)
   H+ + NADPH + trans-Hex-2-enoyl-[acyl-carrier protein] → NADP+ + Hexanoyl-ACP (n-C6:0ACP)  (baumannia)

248. enoyl-[acyl-carrier-protein] reductase (NADPH) (n-C4:0)
   H+ + NADPH + But-2-enoyl-[acyl-carrier protein] → NADP+ + Butyryl-ACP (n-C4:0ACP)  (baumannia)

249. Malonyl-ACP decarboxylase
   H+ + Malonyl-[acyl-carrier protein] → CO2 + Acetyl-ACP  (baumannia)

250. 3-Oxo-pimeloyl-[ACP] methyl ester reductase
   H+ + NADPH + 3-Oxo-pimeloyl-[acyl-carrier protein] methyl ester → NADP+ + 3-Hydroxypimeloyl-[acyl-carrier protein] methyl ester  (baumannia)

251. 3-Oxo-pimeloyl-[ACP] methyl ester dehydratase
   3-Hydroxypimeloyl-[acyl-carrier protein] methyl ester → H2O + Enoylpimeloyl-[acyl-carrier protein] methyl ester  (baumannia)

252. Enoylpimeloyl-[ACP] methyl ester reductase
   H+ + NADPH + Enoylpimeloyl-[acyl-carrier protein] methyl ester → NADP+ + Pimeloyl-[acyl-carrier protein] methyl ester  (baumannia)

253. Pimeloyl-[ACP] methyl ester esterase
   H2O + Pimeloyl-[acyl-carrier protein] methyl ester → Methanol + Pimeloyl-[acyl-carrier protein]  (baumannia)

254. 2-octaprenyl-6-hydroxyphenol methylase
   S-Adenosyl-L-methionine + 2-Octaprenyl-6-hydroxyphenol → H+ + S-Adenosyl-L-homocysteine + 2-Octaprenyl-6-methoxyphenol  (baumannia)

255. 2-octaprenyl-6-methoxyphenol hydroxylase
   0.5 O2 + 2-Octaprenyl-6-methoxyphenol → 2-Octaprenyl-6-methoxy-1,4-benzoquinol  (baumannia)

256. 2-Octaprenyl-6-methoxy-benzoquinol methylase
   S-Adenosyl-L-methionine + 2-Octaprenyl-6-methoxy-1,4-benzoquinol → H+ + S-Adenosyl-L-homocysteine + 2-Octaprenyl-3-methyl-6-methoxy- 1,4-benzoquinol  (baumannia)

257. 2-Octaprenyl-3-methyl-6-methoxy-1,4-benzoquinol hydroxylase
   0.5 O2 + 2-Octaprenyl-3-methyl-6-methoxy- 1,4-benzoquinol → 2-Octaprenyl-3-methyl-5-hydroxy-6-methoxy-1,4-benzoquinol  (baumannia)

258. 3-Dimethylubiquinonol 3-methyltransferase
   S-Adenosyl-L-methionine + 2-Octaprenyl-3-methyl-5-hydroxy-6-methoxy-1,4-benzoquinol → H+ + S-Adenosyl-L-homocysteine + Ubiquinol-8  (baumannia)

259. tyrosine lyase
   NADPH + S-Adenosyl-L-methionine + L-Tyrosine → H+ + NADP+ + L-Methionine + 5-Deoxyadenosine + p-Cresol + dehydroglycine  (baumannia)

260. Sink to allow p-Cresol to leave system
   p-Cresol →  (baumannia)

261. SUF Cysteine desulfuration
   L-Cysteine + SufSE sulfur acceptor complex → L-Alanine + SufSE with bound sulfur  (baumannia)

262. UDP-N-acetylmuramoyl-L-alanine synthetase
   ATP + L-Alanine + UDP-N-acetylmuramate → Phosphate + ADP + H+ + UDP-N-acetylmuramoyl-L-alanine  (baumannia)

263. UDP-N-acetylmuramoyl-L-alanyl-D-glutamate synthetase
   ATP + UDP-N-acetylmuramoyl-L-alanine + D-Glutamate → Phosphate + ADP + H+ + UDP-N-acetylmuramoyl-L-alanyl-D-glutamate  (baumannia)

264. UDP-N-acetylmuramoyl-L-alanyl-D-glutamyl-meso-2,6-diaminopimelate synthetase
   meso-2,6-Diaminoheptanedioate + ATP + UDP-N-acetylmuramoyl-L-alanyl-D-glutamate → Phosphate + ADP + H+ + UDP-N-acetylmuramoyl-L-alanyl-D-gamma-glutamyl-meso-2,6-diaminopimelate  (baumannia)

265. UDP-N-acetylmuramoyl-L-alanyl-D-glutamyl-meso-2,6-diaminopimeloyl-D-alanyl-D-alanine synthetase
   ATP + D-Alanyl-D-alanine + UDP-N-acetylmuramoyl-L-alanyl-D-gamma-glutamyl-meso-2,6-diaminopimelate → Phosphate + ADP + H+ + UDP-N-acetylmuramoyl-L-alanyl-D-glutamyl-meso-2,6-diaminopimeloyl-D-alanyl-D-alanine  (baumannia)

266. phospho-N-acetylmuramoyl-pentapeptide-transferase (meso-2,6-diaminopimelate)
   Undecaprenyl phosphate + UDP-N-acetylmuramoyl-L-alanyl-D-glutamyl-meso-2,6-diaminopimeloyl-D-alanyl-D-alanine → UMP + Undecaprenyl-diphospho-N-acetylmuramoyl-L-alanyl-D-glutamyl-meso-2,6-diaminopimeloyl-D-alanyl-D-alanine  (baumannia)

267. UDP-N-acetylglucosamine-N-acetylmuramyl-(pentapeptide)pyrophosphoryl-undecaprenol N-acetylglucosamine transferase
   UDP-N-acetyl-D-glucosamine + Undecaprenyl-diphospho-N-acetylmuramoyl-L-alanyl-D-glutamyl-meso-2,6-diaminopimeloyl-D-alanyl-D-alanine → H+ + UDP + Undecaprenyl-diphospho-N-acetylmuramoyl-(N-acetylglucosamine)-L-ala-D-glu-meso-2,6-diaminopimeloyl-D-ala-D-ala  (baumannia)

268. murein polymerizing transglycosylase
   2 Undecaprenyl-diphospho-N-acetylmuramoyl-(N-acetylglucosamine)-L-ala-D-glu-meso-2,6-diaminopimeloyl-D-ala-D-ala → 2 H+ + 2 Undecaprenyl diphosphate + two linked disacharide pentapeptide murein units (uncrosslinked, middle of chain)  (baumannia)

269. murein polymerizing transglycosylase 2 (three linked units)
   Undecaprenyl-diphospho-N-acetylmuramoyl-(N-acetylglucosamine)-L-ala-D-glu-meso-2,6-diaminopimeloyl-D-ala-D-ala + two linked disacharide pentapeptide murein units (uncrosslinked, middle of chain) → H+ + Undecaprenyl diphosphate + three linked disacharide pentapeptide murein units (uncrosslinked, middle of chain)  (baumannia)

270. murein crosslinking transpeptidase 1A:(A2pm=>D-ala) (periplasm)
   three linked disacharide pentapeptide murein units (uncrosslinked, middle of chain) → 2 D-Alanine + three disacharide linked murein units (pentapeptide crosslinked tetrapeptide (A2pm->D-ala) tetrapeptide corsslinked tetrapeptide (A2pm->D-ala)) (middle of chain)  (baumannia)

271. D-alanine-D-alanine ligase (reversible)
   ATP + 2 D-Alanine → Phosphate + ADP + H+ + D-Alanyl-D-alanine  (baumannia)

272. undecaprenyl-diphosphatase
   H2O + Undecaprenyl diphosphate → Phosphate + H+ + Undecaprenyl phosphate  (baumannia)

273. Sink to allow  Undecaprenyl diphosphate to leave system
   Undecaprenyl diphosphate →  (baumannia)

274. murein crosslinking transpeptidase 1A:(A2pm=>D-ala) (periplasm)
   two linked disacharide pentapeptide murein units (uncrosslinked, middle of chain) → D-Alanine + two disacharide linked murein units, pentapeptide crosslinked tetrapeptide (A2pm->D-ala) (middle of chain)  (baumannia)

275. murein crosslinking transpeptidase 1B:(A2pm=>A2pm) (periplasm)
   two linked disacharide pentapeptide murein units (uncrosslinked, middle of chain) → D-Alanyl-D-alanine + two disacharide linked murein units, pentapeptide corsslinked tripeptide (A2pm->A2pm) (middle of chain)  (baumannia)

276. UMP kinase
   ATP + UMP ⇌ ADP + UDP  (baumannia)

277. 1-deoxy-D-xylulose reductoisomerase
   H+ + NADPH + 1-deoxy-D-xylulose 5-phosphate → NADP+ + 2-C-methyl-D-erythritol 4-phosphate  (baumannia)

278. 2-C-methyl-D-erythritol 4-phosphate cytidylyltransferase
   H+ + CTP + 2-C-methyl-D-erythritol 4-phosphate → Diphosphate + 4-(cytidine 5-diphospho)-2-C-methyl-D-erythritol  (baumannia)

279. 4-(cytidine 5'-diphospho)-2-C-methyl-D-erythritol kinase
   ATP + 4-(cytidine 5-diphospho)-2-C-methyl-D-erythritol → ADP + H+ + 2-phospho-4-(cytidine 5-diphospho)-2-C-methyl-D-erythritol  (baumannia)

280. 2-C-methyl-D-erythritol 2,4-cyclodiphosphate synthase
   2-phospho-4-(cytidine 5-diphospho)-2-C-methyl-D-erythritol → CMP + 2-C-methyl-D-erythritol 2,4-cyclodiphosphate  (baumannia)

281. 2C-methyl-D-erythritol 2,4 cyclodiphosphate dehydratase
   H+ + 2-C-methyl-D-erythritol 2,4-cyclodiphosphate + 2 Flavodoxin reduced → H2O + 2 flavodoxin semi oxidized + 1-hydroxy-2-methyl-2-(E)-butenyl 4-diphosphate  (baumannia)

282. pyruvate synthase
   CoA + Pyruvate + 2 flavodoxin semi oxidized ⇌ H+ + Acetyl-CoA + CO2 + 2 Flavodoxin reduced  (baumannia)

283. serine O-acetyltransferase
   Acetyl-CoA + L-Serine → O-Acetyl-L-serine + CoA  (baumannia)

284. homoserine O-trans-acetylase
   Acetyl-CoA + L-Homoserine → CoA + O-Acetyl-L-homoserine  (baumannia)

285. acetylhomoserine succinate-lyase (L-cysteine)
   L-Cysteine + O-Acetyl-L-homoserine → H+ + Acetate + L-Cystathionine  (baumannia)

286. cystathionine b-lyase
   H2O + L-Cystathionine → Ammonium + Pyruvate + L-Homocysteine  (baumannia)

287. methionine synthase
   L-Homocysteine + 5-Methyltetrahydrofolate → H+ + L-Methionine + 5,6,7,8-Tetrahydrofolate  (baumannia)

288. dihydrofolate reductase
   H+ + NADPH + 7,8-Dihydrofolate ⇌ NADP+ + 5,6,7,8-Tetrahydrofolate  (baumannia)

289. phosphoribosylglycinamide formyltransferase
   10-Formyltetrahydrofolate + N1-(5-Phospho-D-ribosyl)glycinamide ⇌ H+ + 5,6,7,8-Tetrahydrofolate + N2-Formyl-N1-(5-phospho-D-ribosyl)glycinamide  (baumannia)

290. phosphoribosylformylglycinamidine synthase
   H2O + ATP + L-Glutamine + N2-Formyl-N1-(5-phospho-D-ribosyl)glycinamide → L-Glutamate + Phosphate + ADP + H+ + 2-(Formamido)-N1-(5-phospho-D-ribosyl)acetamidine  (baumannia)

291. phosphoribosylaminoimidazole synthase
   ATP + 2-(Formamido)-N1-(5-phospho-D-ribosyl)acetamidine → Phosphate + ADP + 2 H+ + 5-amino-1-(5-phospho-D-ribosyl)imidazole  (baumannia)

292. 4-amino-2-methyl-5-phosphomethylpyrimidine synthetase
   H2O + NAD+ + 5-amino-1-(5-phospho-D-ribosyl)imidazole → 3 H+ + NADH + 2 Formate + 4-Amino-2-methyl-5-phosphomethylpyrimidine  (baumannia)

293. phosphomethylpyrimidine kinase
   ATP + 4-Amino-2-methyl-5-phosphomethylpyrimidine → ADP + 2-Methyl-4-amino-5-hydroxymethylpyrimidine diphosphate  (baumannia)

294. phosphoribosylaminoimidazole carboxylase
   ATP + 5-amino-1-(5-phospho-D-ribosyl)imidazole + Bicarbonate → Phosphate + ADP + H+ + 5-phosphoribosyl-5-carboxyaminoimidazole  (baumannia)

295. phosphoribosylaminoimidazole carboxylase (mutase rxn)
   5-phosphoribosyl-5-carboxyaminoimidazole → 5-amino-1-(5-phospho-D-ribosyl)imidazole-4-carboxylate  (baumannia)

296. phosphoribosylaminoimidazolesuccinocarboxamide synthase
   L-Aspartate + ATP + 5-amino-1-(5-phospho-D-ribosyl)imidazole-4-carboxylate → Phosphate + ADP + H+ + (S)-2-[5-Amino-1-(5-phospho-D-ribosyl)imidazole-4-carboxamido]succinate  (baumannia)

297. adenylosuccinate lyase
   (S)-2-[5-Amino-1-(5-phospho-D-ribosyl)imidazole-4-carboxamido]succinate → 5-Amino-1-(5-Phospho-D-ribosyl)imidazole-4-carboxamide + Fumarate  (baumannia)

298. phosphoribosylaminoimidazolecarboxamide formyltransferase
   5-Amino-1-(5-Phospho-D-ribosyl)imidazole-4-carboxamide + 10-Formyltetrahydrofolate ⇌ 5,6,7,8-Tetrahydrofolate + 5-Formamido-1-(5-phospho-D-ribosyl)imidazole-4-carboxamide  (baumannia)

299. IMP cyclohydrolase
   5-Formamido-1-(5-phospho-D-ribosyl)imidazole-4-carboxamide ⇌ H2O + IMP  (baumannia)

300. IMP dehydrogenase
   H2O + NAD+ + IMP → H+ + NADH + Xanthosine 5-phosphate  (baumannia)

301. GMP synthase
   H2O + ATP + L-Glutamine + Xanthosine 5-phosphate → L-Glutamate + Diphosphate + 2 H+ + AMP + GMP  (baumannia)

302. aspartate transaminase
   L-Glutamate + Oxaloacetate ⇌ 2-Oxoglutarate + L-Aspartate  (baumannia)

303. O-Phospho-4-hydroxy-L-threonine:2-oxoglutarate aminotransferase
   L-Glutamate + 2-Oxo-3-hydroxy-4-phosphobutanoate ⇌ 2-Oxoglutarate + O-Phospho-4-hydroxy-L-threonine  (baumannia)

304. L-aspartate oxidase
   L-Aspartate + Ubiquinone-8 → H+ + Iminoaspartate + Ubiquinol-8  (baumannia)

305. quinolinate synthase
   Iminoaspartate + Dihydroxyacetone phosphate → 2 H2O + Phosphate + Quinolinate  (baumannia)

306. nicotinate-nucleotide diphosphorylase (carboxylating)
   2 H+ + 5-Phospho-alpha-D-ribose 1-diphosphate + Quinolinate → Diphosphate + CO2 + Nicotinate D-ribonucleotide  (baumannia)

307. nicotinate-nucleotide adenylyltransferase
   ATP + H+ + Nicotinate D-ribonucleotide → Diphosphate + Deamino-NAD+  (baumannia)

308. NAD synthase (nh3)
   ATP + Ammonium + Deamino-NAD+ → Diphosphate + H+ + AMP + NAD+  (baumannia)

309. aspartate carbamoyltransferase
   L-Aspartate + Carbamoyl phosphate → Phosphate + H+ + N-Carbamoyl-L-aspartate  (baumannia)

310. dihydroorotase
   H+ + N-Carbamoyl-L-aspartate ⇌ H2O + (S)-Dihydroorotate  (baumannia)

311. dihydoorotic acid dehydrogenase (quinone8)
   Ubiquinone-8 + (S)-Dihydroorotate → Ubiquinol-8 + Orotate  (baumannia)

312. orotate phosphoribosyltransferase
   5-Phospho-alpha-D-ribose 1-diphosphate + Orotate ⇌ Diphosphate + Orotidine 5-phosphate  (baumannia)

313. orotidine-5'-phosphate decarboxylase
   H+ + Orotidine 5-phosphate → CO2 + UMP  (baumannia)

314. adenylosuccinate synthase
   L-Aspartate + GTP + IMP → GDP + Phosphate + 2 H+ + N6-(1,2-Dicarboxyethyl)-AMP  (baumannia)

315. adenylsuccinate lyase
   N6-(1,2-Dicarboxyethyl)-AMP → AMP + Fumarate  (baumannia)

316. fumarase
   H2O + Fumarate ⇌ L-Malate  (baumannia)

317. phosphoserine transaminase
   L-Glutamate + 3-Phosphohydroxypyruvate → 2-Oxoglutarate + O-Phospho-L-serine  (baumannia)

318. histidinol-phosphate transaminase
   L-Glutamate + 3-(Imidazol-4-yl)-2-oxopropyl phosphate → 2-Oxoglutarate + L-Histidinol phosphate  (baumannia)

319. histidinol-phosphatase
   H2O + L-Histidinol phosphate → Phosphate + L-Histidinol  (baumannia)

320. histidinol dehydrogenase
   H2O + L-Histidinol + 2 NAD+ → 3 H+ + L-Histidine + 2 NADH  (baumannia)

321. dihydrofolate synthase
   L-Glutamate + ATP + Dihydropteroate → Phosphate + ADP + H+ + 7,8-Dihydrofolate  (baumannia)

322. Glutamyl-tRNA synthetase
   L-Glutamate + ATP + tRNA (Glu) → Diphosphate + AMP + L-Glutamyl-tRNA(Glu)  (baumannia)

323. gamma-glutamylcysteine synthetase
   L-Glutamate + ATP + L-Cysteine → Phosphate + ADP + H+ + gamma-L-Glutamyl-L-cysteine  (baumannia)

324. glutamate racemase
   L-Glutamate ⇌ D-Glutamate  (baumannia)

325. guanylate kinase (GMP:ATP)
   ATP + GMP ⇌ GDP + ADP  (baumannia)

326. phosphotransacetylase
   Phosphate + Acetyl-CoA ⇌ CoA + Acetyl phosphate  (baumannia)

327. glucosamine-1-phosphate N-acetyltransferase
   Acetyl-CoA + D-Glucosamine 1-phosphate → H+ + CoA + N-Acetyl-D-glucosamine 1-phosphate  (baumannia)

328. UDP-N-acetylglucosamine diphosphorylase
   H+ + UTP + N-Acetyl-D-glucosamine 1-phosphate → Diphosphate + UDP-N-acetyl-D-glucosamine  (baumannia)

329. UDP-N-acetylglucosamine 1-carboxyvinyltransferase
   Phosphoenolpyruvate + UDP-N-acetyl-D-glucosamine → Phosphate + UDP-N-acetyl-3-O-(1-carboxyvinyl)-D-glucosamine  (baumannia)

330. UDP-N-acetylenolpyruvoylglucosamine reductase
   H+ + NADPH + UDP-N-acetyl-3-O-(1-carboxyvinyl)-D-glucosamine → NADP+ + UDP-N-acetylmuramate  (baumannia)

331. acetyl-CoA carboxylase
   ATP + Acetyl-CoA + Bicarbonate → Phosphate + ADP + H+ + Malonyl-CoA  (baumannia)

332. 1-hydroxy-2-methyl-2-(E)-butenyl 4-diphosphate reductase (dmpp)
   H+ + NADH + 1-hydroxy-2-methyl-2-(E)-butenyl 4-diphosphate → H2O + NAD+ + Dimethylallyl diphosphate  (baumannia)

333. dimethylallyltranstransferase
   Isopentenyl diphosphate + Dimethylallyl diphosphate → Diphosphate + Geranyl diphosphate  (baumannia)

334. geranyltranstransferase
   Isopentenyl diphosphate + Geranyl diphosphate → Diphosphate + Farnesyl diphosphate  (baumannia)

335. Heme O synthase
   H2O + Farnesyl diphosphate + Protoheme → Diphosphate + Heme O  (baumannia)

336. Octaprenyl pyrophosphate synthase
   Farnesyl diphosphate + 5 Isopentenyl diphosphate → 5 Diphosphate + all-trans-Octaprenyl diphosphate  (baumannia)

337. Hydroxybenzoate octaprenyltransferase
   all-trans-Octaprenyl diphosphate + 4-Hydroxybenzoate → Diphosphate + 3-Octaprenyl-4-hydroxybenzoate  (baumannia)

338. Octaprenyl-hydroxybenzoate decarboxylase
   H+ + 3-Octaprenyl-4-hydroxybenzoate → CO2 + 2-Octaprenylphenol  (baumannia)

339. 2-Octaprenylphenol hydroxylase
   2-Octaprenylphenol + 0.5 O2 → 2-Octaprenyl-6-hydroxyphenol  (baumannia)

340. Undecaprenyl diphosphate synthase
   Farnesyl diphosphate + 8 Isopentenyl diphosphate → 8 Diphosphate + Undecaprenyl diphosphate  (baumannia)

341. 1-hydroxy-2-methyl-2-(E)-butenyl 4-diphosphate reductase (ipdp)
   H+ + NADH + 1-hydroxy-2-methyl-2-(E)-butenyl 4-diphosphate → H2O + NAD+ + Isopentenyl diphosphate  (baumannia)

342. O-succinylhomoserine lyase (L-cysteine)
   L-Cysteine + O-Succinyl-L-homoserine → H+ + L-Cystathionine + Succinate  (baumannia)

343. phosphopantothenate-cysteine ligase
   L-Cysteine + D-4-Phosphopantothenate + CTP → Diphosphate + H+ + N-((R)-4-Phosphopantothenoyl)-L-cysteine + CMP  (baumannia)

344. phosphopantothenoylcysteine decarboxylase
   H+ + N-((R)-4-Phosphopantothenoyl)-L-cysteine → CO2 + Pantetheine 4-phosphate  (baumannia)

345. pantetheine-phosphate adenylyltransferase
   ATP + H+ + Pantetheine 4-phosphate → Diphosphate + Dephospho-CoA  (baumannia)

346. dephospho-CoA kinase
   ATP + Dephospho-CoA → ADP + H+ + CoA  (baumannia)

347. Sink to allow Oxidized glutathione to leave system
   Oxidized glutathione →  (baumannia)

348. phosphoribosylglycinamide synthase
   Glycine + ATP + 5-Phospho-beta-D-ribosylamine ⇌ Phosphate + ADP + H+ + N1-(5-Phospho-D-ribosyl)glycinamide  (baumannia)

349. methylenetetrahydrofolate dehydrogenase (NADP)
   NADP+ + 5,10-Methylenetetrahydrofolate ⇌ NADPH + 5,10-Methenyltetrahydrofolate  (baumannia)

350. Tetrahydrofolate aminomethyltransferase
   H2O + 5,10-Methenyltetrahydrofolate → H+ + 5-Formyltetrahydrofolate  (baumannia)

351. Aminomethyltransferase
   H+ + 5-Formyltetrahydrofolate → H2O + 5,10-Methenyltetrahydrofolate  (baumannia)

352. methenyltetrahydrofolate cyclohydrolase
   H2O + 5,10-Methenyltetrahydrofolate ⇌ H+ + 10-Formyltetrahydrofolate  (baumannia)

353. 5,10-methylenetetrahydrofolate reductase (NADH)
   2 H+ + NADH + 5,10-Methylenetetrahydrofolate → NAD+ + 5-Methyltetrahydrofolate  (baumannia)

354. 3-methyl-2-oxobutanoate hydroxymethyltransferase
   H2O + 5,10-Methylenetetrahydrofolate + 3-Methyl-2-oxobutanoate → 5,6,7,8-Tetrahydrofolate + 2-Dehydropantoate  (baumannia)

355. 2-dehydropantoate 2-reductase
   H+ + NADPH + 2-Dehydropantoate → NADP+ + (R)-Pantoate  (baumannia)

356. pantothenate synthase
   ATP + (R)-Pantoate + beta-Alanine → Diphosphate + H+ + AMP + (R)-Pantothenate  (baumannia)

357. pantothenate kinase
   ATP + (R)-Pantothenate → ADP + H+ + D-4-Phosphopantothenate  (baumannia)

358. thymidylate synthase
   5,10-Methylenetetrahydrofolate + dUMP → 7,8-Dihydrofolate + dTMP  (baumannia)

359. dTMP kinase
   ATP + dTMP ⇌ ADP + dTDP  (baumannia)

360. nucleoside-diphosphate kinase (ATP:dTDP)
   ATP + dTDP ⇌ ADP + dTTP  (baumannia)

361. diaminopimelate epimerase
   LL-2,6-Diaminoheptanedioate ⇌ meso-2,6-Diaminoheptanedioate  (baumannia)

362. Sulfate adenyltransferase
   H2O + ATP + GTP + Sulfate → Adenosine 5-phosphosulfate + GDP + Phosphate + Diphosphate  (baumannia)

363. adenylyl-sulfate kinase
   ATP + Adenosine 5-phosphosulfate → ADP + H+ + 3-Phosphoadenylyl sulfate  (baumannia)

364. phosphoadenylyl-sulfate reductase (thioredoxin)
   3-Phosphoadenylyl sulfate + Reduced thioredoxin → 2 H+ + Adenosine 3,5-bisphosphate + Sulfite + Oxidized thioredoxin  (baumannia)

365. thioredoxin reductase (NADPH)
   H+ + Oxidized thioredoxin + NADPH → Reduced thioredoxin + NADP+  (baumannia)

366. ribonucleoside-diphosphate reductase (GDP)
   GDP + Reduced thioredoxin → H2O + Oxidized thioredoxin + dGDP  (baumannia)

367. nucleoside-diphosphate kinase (ATP:dGDP)
   ATP + dGDP ⇌ ADP + dGTP  (baumannia)

368. deoxyguanylate kinase (dGMP:ATP)
   ATP + dGMP ⇌ ADP + dGDP  (baumannia)

369. ribonucleoside-diphosphate reductase (ADP)
   ADP + Reduced thioredoxin → H2O + Oxidized thioredoxin + dADP  (baumannia)

370. nucleoside-diphosphate kinase (ATP:dADP)
   ATP + dADP ⇌ ADP + dATP  (baumannia)

371. ribonucleoside-diphosphate reductase (CDP)
   Reduced thioredoxin + CDP → H2O + Oxidized thioredoxin + dCDP  (baumannia)

372. nucleoside-diphosphate kinase (ATP:dCDP)
   ATP + dCDP ⇌ ADP + dCTP  (baumannia)

373. dCTP deaminase
   H2O + H+ + dCTP → Ammonium + dUTP  (baumannia)

374. nucleoside-diphosphate kinase (ATP:dUDP)
   ATP + dUDP ⇌ ADP + dUTP  (baumannia)

375. dUTP diphosphatase
   H2O + dUTP → Diphosphate + H+ + dUMP  (baumannia)

376. cytidylate kinase (dCMP)
   ATP + dCMP ⇌ ADP + dCDP  (baumannia)

377. ribonucleoside-diphosphate reductase (UDP)
   Reduced thioredoxin + UDP → H2O + Oxidized thioredoxin + dUDP  (baumannia)

378. alanyl aminopeptidase (cys-gly)
   H2O + Cys-Gly → Glycine + L-Cysteine  (baumannia)

379. homoserine O-succinyltransferase
   L-Homoserine + Succinyl-CoA → CoA + O-Succinyl-L-homoserine  (baumannia)

380. GTP cyclohydrolase I
   H2O + GTP → H+ + 2-Amino-4-hydroxy-6-(erythro-1,2,3-trihydroxypropyl)dihydropteridine triphosphate + Formate  (baumannia)

381. Dihydroneopterin triphosphate pyrophosphatase
   H2O + 2-Amino-4-hydroxy-6-(erythro-1,2,3-trihydroxypropyl)dihydropteridine triphosphate → Diphosphate + H+ + Dihydroneopterin monophosphate  (baumannia)

382. Dihydroneopterin monophosphate dephosphorylase
   H2O + Dihydroneopterin monophosphate → Phosphate + Dihydroneopterin  (baumannia)

383. dihydroneopterin aldolase
   Dihydroneopterin → 6-hydroxymethyl dihydropterin + Glycolaldehyde  (baumannia)

384. 6-hydroxymethyl-dihydropterin pyrophosphokinase
   ATP + 6-hydroxymethyl dihydropterin → H+ + AMP + 6-hydroxymethyl-dihydropterin pyrophosphate  (baumannia)

385. dihydropteroate synthase
   4-Aminobenzoate + 6-hydroxymethyl-dihydropterin pyrophosphate → Diphosphate + Dihydropteroate  (baumannia)

386. GTP cyclohydrolase II (25drapp)
   3 H2O + GTP → Diphosphate + 2 H+ + Formate + 2,5-Diamino-6-(ribosylamino)-4-(3H)-pyrimidinone 5-phosphate  (baumannia)

387. diaminohydroxyphosphoribosylaminopryrimidine deaminase (25drapp)
   H2O + H+ + 2,5-Diamino-6-(ribosylamino)-4-(3H)-pyrimidinone 5-phosphate → Ammonium + 5-Amino-6-(5-phosphoribosylamino)uracil  (baumannia)

388. 5-amino-6-(5-phosphoribosylamino)uracil reductase
   H+ + NADPH + 5-Amino-6-(5-phosphoribosylamino)uracil → NADP+ + 5-Amino-6-(5-phosphoribitylamino)uracil  (baumannia)

389. pyrimidine phosphatase
   H2O + 5-Amino-6-(5-phosphoribitylamino)uracil → Phosphate + 4-(1-D-Ribitylamino)-5-aminouracil  (baumannia)

390. 6,7-dimethyl-8-ribityllumazine synthase
   3,4-dihydroxy-2-butanone 4-phosphate + 4-(1-D-Ribitylamino)-5-aminouracil → 2 H2O + Phosphate + 6,7-Dimethyl-8-(1-D-ribityl)lumazine  (baumannia)

391. riboflavin synthase
   2 6,7-Dimethyl-8-(1-D-ribityl)lumazine → 4-(1-D-Ribitylamino)-5-aminouracil + Riboflavin  (baumannia)

392. riboflavin kinase
   ATP + Riboflavin → ADP + H+ + FMN  (baumannia)

393. FMN adenylyltransferase
   ATP + H+ + FMN → Diphosphate + FAD  (baumannia)

394. FMN reductase
   H+ + NADH + FMN → NAD+ + Reduced FMN  (baumannia)

395. FMN reductase
   H+ + NADPH + FMN ⇌ NADP+ + Reduced FMN  (baumannia)

396. flavin reductase (NAD)
   H+ + NADH + Riboflavin → NAD+ + Reduced riboflavin  (baumannia)

397. flavin reductase
   H+ + NADPH + Riboflavin → NADP+ + Reduced riboflavin  (baumannia)

398. FAD reductase
   H+ + NADH + FAD → NAD+ + FADH2  (baumannia)

399. FAD reductase
   H+ + NADPH + FAD → NADP+ + FADH2  (baumannia)

400. NAD kinase
   ATP + NAD+ → ADP + H+ + NADP+  (baumannia)

401. NAD diphosphatase
   H2O + NAD+ → 2 H+ + AMP + Nicotinamide D-ribonucleotide  (baumannia)

402. nicotinamide-nucleotide adenylyltransferase
   ATP + H+ + Nicotinamide D-ribonucleotide → Diphosphate + NAD+  (baumannia)

403. porphobilinogen synthase
   2 5-Amino-4-oxopentanoate → 2 H2O + H+ + Porphobilinogen  (baumannia)

404. hydroxymethylbilane synthase
   H2O + 4 Porphobilinogen → 4 Ammonium + Hydroxymethylbilane  (baumannia)

405. uroporphyrinogen-III synthase
   Hydroxymethylbilane → H2O + Uroporphyrinogen III  (baumannia)

406. pyridoxamine 5'-phosphate oxidase
   H2O + O2 + Pyridoxamine 5-phosphate → Ammonium + Hydrogen peroxide + Pyridoxal 5-phosphate  (baumannia) Closed in the default model.

407. hydroxymethylpyrimidine kinase (ATP)
   ATP + 4-Amino-5-hydroxymethyl-2-methylpyrimidine → ADP + H+ + 4-Amino-2-methyl-5-phosphomethylpyrimidine  (baumannia)

408. superoxide dismutase
   2 H+ + 2 Superoxide anion → O2 + Hydrogen peroxide  (baumannia)

409. glucose-6-phosphate isomerase
   D-Glucose 6-phosphate ⇌ D-Fructose 6-phosphate  (baumannia)

410. phosphofructokinase
   ATP + D-Fructose 6-phosphate → ADP + H+ + D-Fructose 1,6-bisphosphate  (baumannia)

411. fructose-bisphosphate aldolase
   D-Fructose 1,6-bisphosphate ⇌ Dihydroxyacetone phosphate + Glyceraldehyde 3-phosphate  (baumannia)